939_or_mb1_mdr_rdr_dp_mb2_lib_bz_fix (JorgeAEP/JorgeEspejel_MasterThesis): Channel-type facilitator
Organism: an organism or community that the file does not name
3 reactions and 8 genes.
The model file names no subsystems; reactions are grouped by the subsystem or pathway that their identifiers have in BiGG, VMH, KEGG or MetaCyc, so a group may be only a fragment of its pathway.

1. Potassium transport out via proton antiport
   H+ [extracellular space] + Potassium [cytosol] → H+ [cytosol] + Potassium [extracellular space]
   Genes: GFFONJ_00113 or GFFONJ_00116 or GFFONJ_00117 or GFFONJ_00118 or GFFONJ_00119

2. Nitrite transport, extracellular
   Nitrite [cytosol] ⇌ Nitrite [extracellular space]
   Genes: GFFONJ_02447

3. Cation Diffusion Facilitator (Cdf) Tcdb:2.A.4.2.3
   Zinc [extracellular space] → Zinc [cytosol]
   Genes: GFFONJ_00287 or GFFONJ_02729

Genes: GFFONJ_00113, GFFONJ_00116, GFFONJ_00117, GFFONJ_00118, GFFONJ_00119, GFFONJ_02447, GFFONJ_00287, GFFONJ_02729